One subsystem of Rectum.out.p_ctg.gfa.seq.fa.len.circular.fa.160 (ParkinsonLab/ChickenGIT_modeling), a genome-scale metabolic model of an organism or community that the file does not name: 6 reactions and 4 genes.

1. Ethanol:NADP+ oxidoreductase, EC 1.1.1.2
   NADP + Ethanol <=> H+ + Acetaldehyde + NADPH  (cytosol)
   Genes: Rectum_out_p_ctg_gfa_seq_fa_len_circular_843_2000 or Rectum_out_p_ctg_gfa_seq_fa_len_circular_918909_917665

2. Glycerol:NADP+ oxidoreductase, EC 1.1.1.2
   NADP + Glycerol <=> H+ + NADPH + D-Glyceraldehyde  (cytosol)
   Genes: Rectum_out_p_ctg_gfa_seq_fa_len_circular_843_2000 or Rectum_out_p_ctg_gfa_seq_fa_len_circular_918909_917665 or Rectum_out_p_ctg_gfa_seq_fa_len_circular_946589_945759

3. butanal:NAD+ oxidoreductase (CoA-acylating), EC 1.2.1.57
   CoA + NAD + Butanal <=> H+ + NADH + Butyryl-CoA  (cytosol)
   Genes: Rectum_out_p_ctg_gfa_seq_fa_len_circular_920247_917677

4. butanal:NADP+ oxidoreductase (CoA-acylating), EC 1.2.1.57
   CoA + NADP + Butanal <=> H+ + NADPH + Butyryl-CoA  (cytosol)
   Genes: Rectum_out_p_ctg_gfa_seq_fa_len_circular_920247_917677

5. indole-3-ethanol:NADP+ oxidoreductase, EC 1.1.1.2
   NADP + Tryptophol <=> H+ + NADPH + Indoleacetaldehyde  (cytosol)
   Genes: Rectum_out_p_ctg_gfa_seq_fa_len_circular_843_2000 or Rectum_out_p_ctg_gfa_seq_fa_len_circular_918909_917665

6. 6-Hydroxyhexanoate:NADP+ oxidoreductase, EC 1.1.1.2
   NADP + 6-Hydroxyhexanoate <=> H+ + NADPH + 6-Oxohexanoate  (cytosol)
   Genes: Rectum_out_p_ctg_gfa_seq_fa_len_circular_843_2000 or Rectum_out_p_ctg_gfa_seq_fa_len_circular_918909_917665

Subsystem: pyruvate fermentation to butanol I